A KEGG organism pathway
Organism: Streptococcus gallolyticus subsp. gallolyticus ATCC 43143 (Prokaryotes > Bacteria > Bacilli > Streptococcus)
The steps and any description are KEGG's general ones. This genome's genes are matched to them by orthology.

[Reactions]
- di-trans,poly-cis-Undecaprenyl diphosphate => di-trans,poly-cis-Undecaprenyl phosphate. di-trans,poly-cis-Undecaprenyl diphosphate + H2O <=> di-trans,poly-cis-Undecaprenyl phosphate + Orthophosphate (R05627, EC 3.6.1.27). Catalysed by undecaprenyl-diphosphatase: uppP (SGGB_0343).
- D-Alanine + (DAG)1 (Glc)2 (GlcNAc)1 (Gro)2 (*)1 (P)2 => (Ala)1 (DAG)1 (Glc)2 (GlcNAc)1 (Gro)2 (*)1 (P)2. ATP + D-Alanine + G13185 <=> AMP + Diphosphate + G13186 (R12812, EC 6.1.1.13). Catalysed by D-alanine--poly(phosphoribitol) ligase subunit 1: dltA (SGGB_2038); membrane protein involved in D-alanine export: dltB (SGGB_2037); D-alanine transfer protein: dltD (SGGB_2035); D-alanine--poly(phosphoribitol) ligase subunit 2: dltC (SGGB_2036).
- D-Alanine + (DAG)1 (Gal)2 (Glc)1 (Gro)2 (*)1 (P)2 => (Ala)1 (DAG)1 (Gal)2 (Glc)1 (Gro)2 (*)1 (P)2. ATP + D-Alanine + G13192 <=> AMP + Diphosphate + G13193 (R12904, EC 6.1.1.13). Catalysed by D-alanine--poly(phosphoribitol) ligase subunit 1: dltA; membrane protein involved in D-alanine export: dltB; D-alanine transfer protein: dltD; D-alanine--poly(phosphoribitol) ligase subunit 2: dltC.
- UDP-N-acetyl-D-glucosamine + di-trans,poly-cis-Undecaprenyl phosphate => N-Acetyl-alpha-D-glucosaminyl-diphospho-ditrans,octacis-undecaprenol. UDP-N-acetyl-D-glucosamine + di-trans,poly-cis-Undecaprenyl phosphate <=> N-Acetyl-alpha-D-glucosaminyl-diphospho-ditrans,octacis-undecaprenol + UMP (R12859, EC 2.7.8.33). Catalysed by UDP-GlcNAc:undecaprenyl-phosphate/decaprenyl-phosphate GlcNAc-1-phosphate transferase: rfe (SGGB_0345).
- D-Alanine + alpha-Glycosylated WTA => (Ala)1 (Glc)1 (GlcNAc)1 (Gro)2 (ManNAc)1 (*)1 (P)2 (PP-Und)1. ATP + D-Alanine + alpha-Glycosylated WTA <=> AMP + Diphosphate + G13180 (R12863, EC 6.1.1.13). Catalysed by D-alanine--poly(phosphoribitol) ligase subunit 1: dltA; membrane protein involved in D-alanine export: dltB; D-alanine transfer protein: dltD; D-alanine--poly(phosphoribitol) ligase subunit 2: dltC.
- D-Alanine + beta-Glycosylated WTA => (Ala)1 (Glc)1 (GlcNAc)1 (Gro)1 (ManNAc)1 (Rib-ol)2 (*)1 (P)3 (PP-Und)1. ATP + D-Alanine + beta-Glycosylated WTA <=> AMP + Diphosphate + G13171 (R12867, EC 6.1.1.13). Catalysed by D-alanine--poly(phosphoribitol) ligase subunit 1: dltA; membrane protein involved in D-alanine export: dltB; D-alanine transfer protein: dltD; D-alanine--poly(phosphoribitol) ligase subunit 2: dltC.
- D-Alanine + alpha-O-GlcNAcylated WTA => (Ala)1 (GlcNAc)2 (Gro)2 (ManNAc)1 (Rib-ol)1 (*)1 (P)3 (PP-Und)1. ATP + D-Alanine + alpha-O-GlcNAcylated WTA <=> AMP + Diphosphate + G13175 (R12871, EC 6.1.1.13). Catalysed by D-alanine--poly(phosphoribitol) ligase subunit 1: dltA; membrane protein involved in D-alanine export: dltB; D-alanine transfer protein: dltD; D-alanine--poly(phosphoribitol) ligase subunit 2: dltC.
- D-Alanine + beta-O-GlcNAcylated WTA => (Ala)1 (GlcNAc)2 (Gro)2 (ManNAc)1 (Rib-ol)1 (*)1 (P)3 (PP-Und)1. ATP + D-Alanine + beta-O-GlcNAcylated WTA <=> AMP + Diphosphate + G13177 (R12873, EC 6.1.1.13). Catalysed by D-alanine--poly(phosphoribitol) ligase subunit 1: dltA; membrane protein involved in D-alanine export: dltB; D-alanine transfer protein: dltD; D-alanine--poly(phosphoribitol) ligase subunit 2: dltC.
- D-Alanine + (GlcNAc)2 (Gro)2 (ManNAc)1 (Rib-ol)1 (*)1 (P)3 (PP-Und)1 => (Ala)1 (GlcNAc)2 (Gro)2 (ManNAc)1 (Rib-ol)1 (*)1 (P)3 (PP-Und)1. ATP + D-Alanine + G13178 <=> AMP + Diphosphate + G13179 (R12875, EC 6.1.1.13). Catalysed by D-alanine--poly(phosphoribitol) ligase subunit 1: dltA; membrane protein involved in D-alanine export: dltB; D-alanine transfer protein: dltD; D-alanine--poly(phosphoribitol) ligase subunit 2: dltC.
- Phosphatidylglycerol + Glc2-DAG => GroP-Glc2DAG. Phosphatidylglycerol + Glc2-DAG <=> 1,2-Diacyl-sn-glycerol + GroP-Glc2DAG (R12900, EC 2.7.8.20). Catalysed by lipoteichoic acid synthase: SGGB_1353.
- Phosphatidylglycerol + GroP-Glc2DAG => Polyglycerolphosphate lipoteichoic acid. n Phosphatidylglycerol + GroP-Glc2DAG <=> n 1,2-Diacyl-sn-glycerol + Polyglycerolphosphate lipoteichoic acid (R12901). Catalysed by lipoteichoic acid synthase: SGGB_1353.
- UDP-D-glucose + 1,2-Diacyl-sn-glycerol => alpha-Glc-DAG. UDP-D-glucose + 1,2-Diacyl-sn-glycerol <=> UDP + alpha-Glc-DAG (R12902, EC 2.4.1.337). Catalysed by 1,2-diacylglycerol 3-alpha-glucosyltransferase: SGGB_1579.
- Phosphatidylglycerol + GroP-Gal-Glc-DAG => Polyglycerolphosphate lipoteichoic acid. n Phosphatidylglycerol + GroP-Gal-Glc-DAG <=> n 1,2-Diacyl-sn-glycerol + Polyglycerolphosphate lipoteichoic acid (R12813). Catalysed by lipoteichoic acid synthase: SGGB_1353.

[Other genes on the map]
- SGGB_0385: cell envelope-related transcriptional attenuator [K01005; EC 2.7.8.-]
- cpsA (SGGB_0928): transcriptional activator in exopolysaccharide biosynthesis [K01005; EC 2.7.8.-]
- SGGB_1423: cell envelope-related transcriptional attenuator [K01005; EC 2.7.8.-]

Name of this pathway: Teichoic acid biosynthesis - Streptococcus gallolyticus subsp. gallolyticus ATCC 43143
KEGG pathway sgt00552
Class: Metabolism > Glycan biosynthesis and metabolism
